AGORA2 Salmonella enterica subsp enterica serovar Choleraesuis str A50, a genome-scale metabolic model of Salmonella enterica subsp enterica serovar Choleraesuis str A50: subsystems with one or two reactions

- 3-hydroxypropanoyl-CoA(4-) <-> H2O + acryloyl-CoA(4-) in the cytosol. 3-Hydroxypropionyl-CoA hydro-lyase, encoded by SCA50_RS25635 or SCA50_RS18355.
Subsystem: Carbon fixation pathways in prokaryotes

- (2-Aminoethyl)phosphonate + Pyruvate -> L-alanine + Phosphonoacetaldehyde in the cytosol. 2 aminoethylphosphonate pyruvate transaminase (EC 2.6.1.37), encoded by SCA50_RS09245.
Subsystem: Phosphonate and phosphinate metabolism

- Benzamide + H2O -> benzoate + Ammonium in the cytosol. Acylamide aminohydrolase (EC 3.5.1.4), encoded by SCA50_RS08425.
Subsystem: Aminobenzoate degradation

- Benzamide [extracellular space] <-> Benzamide [periplasm]. Benzamide diffusion extracellular to periplasm, no gene assigned.
Subsystem: Transport, extracellular

- H2O + Isochorismate -> 2,3-Dihydro-2,3-dihydroxybenzoate + Pyruvate in the cytosol. isochorismatase (EC 3.3.2.1), encoded by SCA50_RS10000.
- 2,3-Dihydro-2,3-dihydroxybenzoate + NAD+ <-> 2,3-Dihydroxybenzoate + H+ + NADH in the cytosol. 2,3-dihydro-2,3-dihydroxybenzoate dehydrogenase (EC 1.3.1.28), encoded by SCA50_RS10005.
Subsystem: Biosynthesis of siderophore group nonribosomal peptides

- dTTP + D-Glucose 1-phosphate + H+ -> dTDP-glucose(2-) + Diphosphate in the cytosol. Glucose-1-Phosphate Thymidylyltransferase (EC 2.7.7.24), encoded by SCA50_RS25360.
- dTDP-glucose(2-) -> dTDP-4-dehydro-6-deoxy-alpha-D-glucose(2-) + H2O in the cytosol. DTDPglucose 4, 6-Dehydratase (EC 4.2.1.46), encoded by SCA50_RS25355.
Subsystem: Nucleotide sugar metabolism

- L-Glutamyl-tRNA(Glu) + H+ + NADPH -> L-Glutamate 1-semialdehyde + NADP+ + tRNA (Glu) in the cytosol. glutamyl-tRNA reductase (EC 1.2.1.70), encoded by SCA50_RS15495.
- ATP + L-glutamate + tRNA (Glu) -> AMP + L-Glutamyl-tRNA(Glu) + Diphosphate in the cytosol. Glutamyl-tRNA synthetase (EC 6.1.1.17), encoded by SCA50_RS18505.
Subsystem: tRNA Charging

- CO2 + H2O <-> H+ + Bicarbonate in the cytosol. Carboxylic Acid Dissociation (EC 4.2.1.1), encoded by SCA50_RS07750 or SCA50_RS28645.
Subsystem: Miscellaneous

- Isopentenyl diphosphate <-> Dimethylallyl diphosphate in the cytosol. Isopentenyl-Diphosphate D-Isomerase (EC 5.3.3.2), encoded by SCA50_RS21210.
Subsystem: Squalene and cholesterol synthesis

- H2O + Phosphonoacetaldehyde -> Acetaldehyde + phosphate in the cytosol. phosphonoacetaldehyde hydrolase (EC 3.11.1.1), encoded by SCA50_RS09250.
Subsystem: Aminophosphonate metabolism

- H2O + Diphosphate -> H+ + 2 phosphate in the cytosol. Inorganic Diphosphatase (EC 3.6.1.1), encoded by SCA50_RS27655.
Subsystem: Oxidative phosphorylation

- ATP + Lipoate <-> lipoyl-AMP(1-) + Diphosphate in the cytosol. RE1944 (EC 2.3.1.65), encoded by SCA50_RS28305 or SCA50_RS28310.
Subsystem: Lipoate metabolism

- ATP + H2O + Selenide -> AMP + phosphate + Selenophosphate in the cytosol. Selenophosphate Synthase (EC 2.7.9.3), encoded by SCA50_RS13350.
Subsystem: Selenoamino acid metabolism

- Naphthyl-2-methyl-succinic acid + Succinyl-CoA <-> Naphthyl-2-methyl-succinyl-CoA + Succinate in the cytosol. Acetyl-CoA:acetoacetyl-CoA transferase, alpha subunit (EC 2.8.3.8) (EC 2.8.3.-), encoded by SCA50_RS13620 and SCA50_RS13620.
Subsystem: Naphthalene degradation